Alternate carbon metabolism in Saccharomyces cerevisiae S288C
Subsystem of The Consensus Genome-Scale Metabolic Model of Yeast (hongzhonglu/digital_cell_course), a genome-scale metabolic model of Saccharomyces cerevisiae S288C. It holds 9 reactions and 6 genes.

- D-arabinono-1,4-lactone + oxygen => dehydro-D-arabinono-1,4-lactone + H+ + hydrogen peroxide in the cytoplasm. D-arabinono-1,4-lactone oxidase (EC 1.1.3.37), encoded by ALO1 [YML086C]. PMID 10508108. model.S(601,283) curated (PR #222) | rxnDirection curated (PR #227)
- H2O + S-formylglutathione => formate + glutathione + H+ in the cytoplasm. S-formylglutathione hydralase (EC 3.1.2.12), encoded by YJL068C. rxnDirection curated (PR #227)
- H2O + 2-deoxy-D-glucose 6-phosphate <=> phosphate + 2-deoxy-D-glucose in the cytoplasm. 2-Deoxy-D-glucose 6-phosphate phosphohydrolase (EC 3.1.3.68), encoded by DOG2 [YHR043C] or DOG1 [YHR044C]. added after new annotation (PR #142)
- H2O + 4-nitrophenyl phosphate <=> H+ + phosphate + 4-nitrophenol in the cytoplasm. 4-nitrophenyl phosphate phosphohydrolase (EC 3.1.3.41), encoded by PHO13 [YDL236W]. added after new annotation (PR #142)
- H2O + methyl alpha-D-glucopyranoside <=> D-glucose + methanol in the cytoplasm. beta-glucosidase (methyl-alpha-D-glucoside) (EC 3.2.1.21), no gene assigned. added after the Biolog update (PR #149); seed:rxn09978;methyl alpha-D-glucopyranoside_C Source | MetaNetX ID curated (PR #220)
- D-arabinose + H+ + NADPH => NADP(+) + D-arabinitol in the cytoplasm. arabinose reductase (D-arabinose), no gene assigned. added after the Biolog update (PR #149); D-arabinose_C Source
- acetate + H+ + Hydroquinone => H2O + 4-hydroxyphenyl acetate in the cytoplasm. Carboxylic ester hydrolases (EC 3.1.1.-, 3.1.1.2), no gene assigned. metabolites observed in metabolomics data (PR #156)
- H+ + 3-oxopropanoate => acetaldehyde + carbon dioxide in the cytoplasm. 3-oxopropanoate carboxy-lyase (EC 4.1.1.-, 4.2.1.155), no gene assigned. metabolites observed in metabolomics data (PR #156)
- ATP + D-ribulose <=> ADP + D-ribulose 5-phosphate + H+ in the cytoplasm. D-ribulokinase (EC 2.7.1.47), encoded by YDR109C. New rxns from databases curation (PR #304)

Genes: ALO1, YJL068C, DOG2, DOG1, PHO13, YDR109C